One subsystem of SRR22360830_bin.16 (ParkinsonLab/Chicken_microbiome), a genome-scale metabolic model of an organism or community that the file does not name: 4 reactions and 3 genes.

1. (S)-Lactate:NAD+ oxidoreductase, EC 1.1.1.27
   NAD + L-Lactate ⇌ H+ + NADH + Pyruvate  (cytosol)
   Genes: k141_81775_5987_5046
   KEGG R00703; MetaNetX MNXR101040

2. ATP:3-phospho-D-glycerate 1-phosphotransferase, EC 2.7.2.3
   ATP + 3-Phosphoglycerate ⇌ ADP + 1,3-Bisphospho-D-glycerate  (cytosol)
   Genes: k141_62041_1235_2422
   KEGG R01512; MetaNetX MNXR102538

3. D-Xylulose 5-phosphate D-glyceraldehyde-3-phosphate-lyase (adding phosphate; acetyl-phosphate-forming), EC 4.1.2.9
   Phosphate + D-Xylulose5-phosphate → H2O + Acetylphosphate + Glyceraldehyde3-phosphate  (cytosol)
   Genes: k141_57262_2105_6
   KEGG R01621; MetaNetX MNXR107093

4. 3-Mercaptolactate:NAD+ oxidoreductase, EC 1.1.1.27
   NAD + 3-Mercaptolactate ⇌ H+ + NADH + Mercaptopyruvate  (cytosol)
   Genes: k141_81775_5987_5046
   KEGG R03104; MetaNetX MNXR107949

Subsystem: Bifidobacterium shunt